One subsystem of SRR22360842_bin.8 (ParkinsonLab/Chicken_microbiome), a genome-scale metabolic model of an organism or community that the file does not name: 3 reactions and 1 gene.

1. Acetyl-CoA carbon-dioxide ligase, EC 2.1.3.15
   Acetyl-CoA + carboxybiotin => Malonyl-CoA + BIOT  (cytosol)

2. biotin-carboxyl-carrier-protein:carbon-dioxide ligase (ADP-forming), EC 6.3.4.14
   ATP + H2CO3 + Holo-[carboxylase] => H+ + ADP + Phosphate + Carboxybiotin-carboxyl-carrier protein  (cytosol)
   Genes: k141_87228_1124_3
   KEGG R04385; MetaNetX MNXR96330

3. Acetyl-CoA:carbon-dioxide ligase (ADP-forming), EC 2.1.3.15
   Acetyl-CoA + Carboxybiotin-carboxyl-carrier protein => Malonyl-CoA + Holo-[carboxylase]  (cytosol)
   KEGG R04386; MetaNetX MNXR95220

Subsystem: biotin-carboxyl carrier protein assembly